Atrazine degradation in Thermosipho melanesiensis (strain BI429 / DSM 12029)
Subsystem of Path2Models BMID000000141767, a genome-scale metabolic model of Thermosipho melanesiensis (strain BI429 / DSM 12029). It holds 2 reactions and 2 genes.
The model assigns no subsystems; reactions are grouped by the KEGG pathway of their KEGG reaction, so a group may be only a fragment of its pathway. Arrows are two-way because the pipeline did not curate directions.

reaction | equation | compartment | EC | gene rule | PMID
MNXR60338_i: 4-(ethylamino)-2-hydroxy-6-(isopropylamino)-1,3,5-triazine ethylaminohydrolase | H2O + 4-amino-6-chloro-1,3,5-triazin-2-ol ⇌ 2 H(+) + ammelide + Cl(-) | intracellular | 3.5.99.3 | Tmel_1728 | -
MNXR6544_i: 4-(Ethylamino)-2-hydroxy-6-(isopropylamino)-1,3,5-triazine ethylaminohydrolase | H(+) + 4-ethylamino-6-isopropylamino-1,3,5-triazin-2-ol + H2O ⇌ N-isopropylammelide + ethylamine | intracellular | 3.5.99.3 | Tmel_1728 or MetaCyc_GHM1_1790_MONOMER | -

Genes: Tmel_1728, MetaCyc_GHM1_1790_MONOMER